# Biosynthesis of secondary metabolites - Hyphomonadaceae bacterium UKL13-1 (part 2 of 3)
KEGG pathway hbc01110
Organism: Hyphomonadaceae bacterium UKL13-1 (Prokaryotes > Bacteria > Alphaproteobacteria > unclassified Hyphomonadaceae)
The steps and any description are KEGG's general ones. This genome's genes are matched to them by orthology.

[Shikimate pathway, phosphoenolpyruvate + erythrose-4P => chorismate (module M00022, partly present)]
1. Phosphoenolpyruvate + D-Erythrose 4-phosphate <=> 2-Dehydro-3-deoxy-D-arabino-heptonate 7-phosphate. Phosphoenolpyruvate + D-Erythrose 4-phosphate + H2O <=> 2-Dehydro-3-deoxy-D-arabino-heptonate 7-phosphate + Orthophosphate (R01826, EC 2.5.1.54). Catalysed by 3-deoxy-7-phosphoheptulonate synthase: AEM38_05845.
2. 2-Dehydro-3-deoxy-D-arabino-heptonate 7-phosphate <=> 3-Dehydroquinate. Reaction R03083. No gene is listed for this step.
3. 3-Dehydroquinate <=> 3-Dehydroshikimate. 3-Dehydroquinate <=> 3-Dehydroshikimate + H2O (R03084, EC 4.2.1.10). Catalysed by 3-dehydroquinate dehydratase II: AEM38_07805.
4. 3-Dehydroshikimate <=> Shikimate. Reaction R02413. No gene is listed for this step.
5. Shikimate <=> Shikimate 3-phosphate. ATP + Shikimate <=> ADP + Shikimate 3-phosphate (R02412, EC 2.7.1.71). Catalysed by shikimate kinase: AEM38_11110.
6. Shikimate 3-phosphate <=> 5-O-(1-Carboxyvinyl)-3-phosphoshikimate. Phosphoenolpyruvate + Shikimate 3-phosphate <=> Orthophosphate + 5-O-(1-Carboxyvinyl)-3-phosphoshikimate (R03460, EC 2.5.1.19). Catalysed by 3-phosphoshikimate 1-carboxyvinyltransferase: AEM38_00095.
7. 5-O-(1-Carboxyvinyl)-3-phosphoshikimate <=> Chorismate. 5-O-(1-Carboxyvinyl)-3-phosphoshikimate <=> Chorismate + Orthophosphate (R01714, EC 4.2.3.5). Catalysed by chorismate synthase: AEM38_09025.

[Ornithine-ammonia cycle (module M00978, partly present)]
1. Ammonia <=> L-Glutamine. ATP + L-Glutamate + Ammonia <=> ADP + Orthophosphate + L-Glutamine (R00253, EC 6.3.1.2). Catalysed by glutamine synthetase: glnA (AEM38_08335), AEM38_14285, AEM38_14290.
2. L-Glutamine <=> Carbamoyl phosphate. 2 ATP + L-Glutamine + HCO3- + H2O <=> 2 ADP + Orthophosphate + L-Glutamate + Carbamoyl phosphate (R00575, EC 6.3.5.5). Catalysed by carbamoyl-phosphate synthase large subunit: AEM38_08285; carbamoyl-phosphate synthase small subunit: AEM38_15040.
3. Carbamoyl phosphate <=> L-Citrulline. Carbamoyl phosphate + L-Ornithine <=> Orthophosphate + L-Citrulline (R01398, EC 2.1.3.3). Catalysed by ornithine carbamoyltransferase: AEM38_02735.
4. L-Citrulline <=> N-(L-Arginino)succinate. ATP + L-Citrulline + L-Aspartate <=> AMP + Diphosphate + N-(L-Arginino)succinate (R01954, EC 6.3.4.5). Catalysed by argininosuccinate synthase: AEM38_13240.
5. N-(L-Arginino)succinate <=> L-Arginine. N-(L-Arginino)succinate <=> Fumarate + L-Arginine (R01086, EC 4.3.2.1). Catalysed by argininosuccinate lyase: AEM38_10835.
6. L-Arginine <=> CO2 + Ammonia. Reaction R13308. No gene is listed for this step.

[Glyoxylate cycle (module M00012, partly present)]
1. Acetyl-CoA + Oxaloacetate <=> Citrate. Citrate + CoA <=> Acetyl-CoA + H2O + Oxaloacetate (R00351, EC 2.3.3.1). Catalysed by citrate synthase: gltA (AEM38_05880).
2. Citrate <=> cis-Aconitate. Citrate <=> cis-Aconitate + H2O (R01325, EC 4.2.1.3). Catalysed by aconitate hydratase: AEM38_01695.
3. cis-Aconitate <=> Isocitrate. Isocitrate <=> cis-Aconitate + H2O (R01900, EC 4.2.1.3). Catalysed by aconitate hydratase: AEM38_01695.
4. Isocitrate <=> Glyoxylate. Reaction R00479. No gene is listed for this step.
5. Acetyl-CoA + Glyoxylate => (S)-Malate. Reaction R00472 or R00473 then R10612. No gene is listed for this step.
6. (S)-Malate <=> Oxaloacetate. (S)-Malate + NAD+ <=> Oxaloacetate + NADH + H+ (R00342, EC 1.1.1.37). Catalysed by malate dehydrogenase: AEM38_13310.

[Pantothenate biosynthesis, valine/L-aspartate => pantothenate (module M00119, partly present)]
1. L-Valine <=> 3-Methyl-2-oxobutanoic acid. Reaction R01214 (AEM38_09475), as in step 5 of module M00019.
2. 3-Methyl-2-oxobutanoic acid <=> 2-Dehydropantoate. 5,10-Methylenetetrahydrofolate + 3-Methyl-2-oxobutanoic acid + H2O <=> Tetrahydrofolate + 2-Dehydropantoate (R01226, EC 2.1.2.11). Catalysed by 3-methyl-2-oxobutanoate hydroxymethyltransferase: AEM38_07970.
3. 2-Dehydropantoate <=> (R)-Pantoate. Reaction R02472. No gene is listed for this step.
4. New starting compound: L-Aspartate <=> beta-Alanine. Reaction R00489. No gene is listed for this step.
5. (R)-Pantoate + beta-Alanine <=> Pantothenate. ATP + (R)-Pantoate + beta-Alanine <=> AMP + Diphosphate + Pantothenate (R02473, EC 6.3.2.1). Catalysed by pantoate--beta-alanine ligase: AEM38_06885.

[Further reactions]
Acetyl-CoA <=> Acetoacetyl-CoA. 2 Acetyl-CoA <=> CoA + Acetoacetyl-CoA (R00238, EC 2.3.1.9). Catalysed by acetyl-CoA C-acetyltransferase: AEM38_00155, AEM38_00220, AEM38_02090, AEM38_04075, AEM38_06130, AEM38_08325, AEM38_14275.
trans-Anhydromevalonate 5-phosphate <=> Isopentenyl phosphate. trans-Anhydromevalonate 5-phosphate <=> Isopentenyl phosphate + CO2 (R12895, EC 4.1.1.126). Catalysed by flavin prenyltransferase: AEM38_10660.
2-Phosphoglycolate <=> Glycolate. 2-Phosphoglycolate + H2O <=> Glycolate + Orthophosphate (R01334, EC 3.1.3.18). Catalysed by phosphoglycolate phosphatase: AEM38_05245, AEM38_05760.
Glycine <=> L-Serine. 5,10-Methylenetetrahydrofolate + Glycine + H2O <=> Tetrahydrofolate + L-Serine (R00945, EC 2.1.2.1). Catalysed by glycine hydroxymethyltransferase: glyA (AEM38_07345).
Hydroxypyruvate <=> D-Glycerate. D-Glycerate + NAD+ <=> Hydroxypyruvate + NADH + H+ (R01388, EC 1.1.1.26). Catalysed by glyoxylate reductase: AEM38_03350.
Glycine <=> Ammonia. Glycine + Tetrahydrofolate + NAD+ <=> 5,10-Methylenetetrahydrofolate + Ammonia + CO2 + NADH + H+ (R01221, EC 1.4.1.27). Catalysed by glycine cleavage system P protein (glycine dehydrogenase) subunit 1: AEM38_06290; glycine cleavage system P protein (glycine dehydrogenase) subunit 2: AEM38_06295; dihydrolipoyl dehydrogenase: AEM38_07975, AEM38_12815; glycine cleavage system T protein (aminomethyltransferase): AEM38_06275; glycine cleavage system H protein: AEM38_06280.
Demethylmenaquinol <=> Menaquinol. Demethylmenaquinol + S-Adenosyl-L-methionine <=> Menaquinol + S-Adenosyl-L-homocysteine (R09736, EC 2.1.1.163). Catalysed by demethylmenaquinone methyltransferase / 2-methoxy-6-polyprenyl-1,4-benzoquinol methylase: AEM38_10705.
D-Fructose 6-phosphate <=> D-Mannose 6-phosphate. D-Mannose 6-phosphate <=> D-Fructose 6-phosphate (R00772, EC 5.3.1.8). Catalysed by mannose-1-phosphate guanylyltransferase / mannose-6-phosphate isomerase: AEM38_13170.
D-Mannose 6-phosphate <=> D-Mannose 1-phosphate (R01818, EC 5.4.2.8). Catalysed by phosphomannomutase / phosphoglucomutase: AEM38_13160.
D-Mannose 1-phosphate <=> GDP-mannose. GTP + D-Mannose 1-phosphate <=> Diphosphate + GDP-mannose (R00885, EC 2.7.7.13). Catalysed by mannose-1-phosphate guanylyltransferase / mannose-6-phosphate isomerase: AEM38_13170.
Glycine <=> 5-Aminolevulinate. Succinyl-CoA + Glycine <=> 5-Aminolevulinate + CoA + CO2 (R00830, EC 2.3.1.37). Catalysed by 5-aminolevulinate synthase: AEM38_07360, AEM38_14665.
Precorrin 2 <=> Sirohydrochlorin. Precorrin 2 + NAD+ <=> Sirohydrochlorin + NADH + H+ (R03947, EC 1.3.1.76). Catalysed by precorrin-2 dehydrogenase: AEM38_14515.
Anthraniloyl-CoA <=> 2-Methylquinolin-4-ol. Anthraniloyl-CoA + 2 Malonyl-CoA <=> 2-Methylquinolin-4-ol + 3 CO2 + 3 CoA (R12049, EC 2.3.1.-). Catalysed by acyl carrier protein: AEM38_07880.
Indoleglycerol phosphate <=> Indole. Indoleglycerol phosphate <=> Indole + D-Glyceraldehyde 3-phosphate (R02340, EC 4.2.1.20). Catalysed by tryptophan synthase alpha chain: trpA; tryptophan synthase beta chain: AEM38_00125.
L-Methionine <=> S-Adenosyl-L-methionine. Orthophosphate + Diphosphate + S-Adenosyl-L-methionine <=> ATP + L-Methionine + H2O (R00177, EC 2.5.1.6). Catalysed by S-adenosylmethionine synthetase: AEM38_14800.
L-Tryptophan <=> 7-Chloro-L-tryptophan. L-Tryptophan + FADH2 + Cl- + Oxygen + H+ <=> 7-Chloro-L-tryptophan + FAD + 2 H2O (R09570, EC 1.14.19.9). Catalysed by tryptophan 7-halogenase: AEM38_01235, AEM38_03490.
gamma-Carotene <=> 1'-Hydroxy-gamma-carotene. gamma-Carotene + H2O <=> 1'-Hydroxy-gamma-carotene (R07516, EC 4.2.1.131). Catalysed by carotenoid 1,2-hydratase: AEM38_14605.
1'-Hydroxy-1',2'-dihydro-beta,psi-caroten-4'-one <=> Thiothece-474. 1'-Hydroxy-1',2'-dihydro-beta,psi-caroten-4'-one + S-Adenosyl-L-methionine <=> Thiothece-474 + S-Adenosyl-L-homocysteine (R12753, EC 2.1.1.210). Catalysed by demethylspheroidene O-methyltransferase: AEM38_14595.
Prephenate <=> Phenylpyruvate. Prephenate <=> Phenylpyruvate + H2O + CO2 (R01373, EC 4.2.1.51). Catalysed by prephenate dehydratase: AEM38_13615.
Phenylpyruvate <=> L-Phenylalanine. L-Phenylalanine + 2-Oxoglutarate <=> Phenylpyruvate + L-Glutamate (R00694, EC 2.6.1.1). Catalysed by aspartate aminotransferase: AEM38_11440.
L-Arogenate <=> L-Phenylalanine. L-Arogenate <=> L-Phenylalanine + H2O + CO2 (R00691, EC 4.2.1.51). Catalysed by prephenate dehydratase: AEM38_13615.
L-Glutamate + L-Cysteine => gamma-L-Glutamyl-L-cysteine. ATP + L-Glutamate + L-Cysteine <=> ADP + Orthophosphate + gamma-L-Glutamyl-L-cysteine (R00894, EC 6.3.2.2). Catalysed by glutamate---cysteine ligase: AEM38_09425.
trans,trans-Farnesyl diphosphate <=> di-trans,poly-cis-Undecaprenyl diphosphate. trans,trans-Farnesyl diphosphate + 8 Isopentenyl diphosphate <=> di-trans,poly-cis-Undecaprenyl diphosphate + 8 Diphosphate (R06447, EC 2.5.1.31). Catalysed by undecaprenyl diphosphate synthase: AEM38_08875.
trans,trans-Farnesyl diphosphate <=> all-trans-Octaprenyl diphosphate. trans,trans-Farnesyl diphosphate + 5 Isopentenyl diphosphate <=> all-trans-Octaprenyl diphosphate + 5 Diphosphate (R09248, EC 2.5.1.90). Catalysed by octaprenyl-diphosphate synthase: AEM38_04135.
Acyl-carrier protein + Malonyl-CoA <=> Malonyl-[acyl-carrier protein]. Malonyl-CoA + Acyl-carrier protein <=> CoA + Malonyl-[acyl-carrier protein] (R01626, EC 2.3.1.39). Catalysed by [acyl-carrier-protein] S-malonyltransferase: AEM38_07890.
Acetyl-CoA <=> Malonyl-CoA. ATP + Acetyl-CoA + HCO3- <=> ADP + Orthophosphate + Malonyl-CoA (R00742, EC 6.4.1.2). Catalysed by acetyl-CoA carboxylase, biotin carboxylase subunit: AEM38_07815; acetyl-CoA carboxylase carboxyl transferase subunit alpha: AEM38_01420; acetyl-CoA carboxylase carboxyl transferase subunit beta: AEM38_00135; acetyl-CoA carboxylase biotin carboxyl carrier protein: AEM38_07810.
Acetaldehyde <=> Acetate. Acetaldehyde + NAD+ + H2O <=> Acetate + NADH + H+ (R00710, EC 1.2.1.3). Catalysed by aldehyde dehydrogenase (NAD+): AEM38_01470.
Acetate <=> Acetyl-CoA. ATP + Acetate + CoA <=> AMP + Diphosphate + Acetyl-CoA (R00235, EC 6.2.1.1). Catalysed by acetyl-CoA synthetase: AEM38_06525.
cis-beta-D-Glucosyl-2-hydroxycinnamate <=> cis-2-Hydroxycinnamate. cis-beta-D-Glucosyl-2-hydroxycinnamate + H2O <=> cis-2-Hydroxycinnamate + D-Glucose (R04998, EC 3.2.1.21). Catalysed by beta-glucosidase: AEM38_03485, AEM38_11885, AEM38_15775; beta-glucosidase: AEM38_01340.
Malonyl-CoA <=> Dodecanoyl-[acyl-carrier protein]. Malonyl-CoA + Acetyl-CoA <=> Dodecanoyl-[acyl-carrier protein] (R11671). Catalysed by 3-oxoacyl-[acyl-carrier protein] reductase: AEM38_03555, AEM38_07885; enoyl-[acyl-carrier protein] reductase I: AEM38_01650; [acyl-carrier-protein] S-malonyltransferase: AEM38_07890.
L-Aspartate <=> Oxaloacetate. L-Aspartate + 2-Oxoglutarate <=> Oxaloacetate + L-Glutamate (R00355, EC 2.6.1.1). Catalysed by aspartate aminotransferase: AEM38_11440.
Pyruvate <=> Acetyl-CoA. Pyruvate + CoA + NAD+ <=> Acetyl-CoA + CO2 + NADH + H+ (R00209, EC 1.2.1.104). Catalysed by pyruvate dehydrogenase E1 component subunit alpha: AEM38_08010; pyruvate dehydrogenase E1 component subunit beta: AEM38_08000; pyruvate dehydrogenase E1 component: AEM38_06620; dihydrolipoyl dehydrogenase: AEM38_07975, AEM38_12815; pyruvate dehydrogenase E2 component (dihydrolipoyllysine-residue acetyltransferase): AEM38_07995.
4-Coumarate <=> 4-Hydroxystyrene. 4-Coumarate <=> 4-Hydroxystyrene + CO2 (R02952, EC 4.1.1.102). Catalysed by flavin prenyltransferase: AEM38_10660.
Sinapyl alcohol <=> Syringyl lignin (R03919, EC 1.11.1.21). Catalysed by catalase-peroxidase: AEM38_12035.
L-Tyrosine <=> 3-(4-Hydroxyphenyl)pyruvate. L-Tyrosine + 2-Oxoglutarate <=> 3-(4-Hydroxyphenyl)pyruvate + L-Glutamate (R00734, EC 2.6.1.1). Catalysed by aspartate aminotransferase: AEM38_11440.
Coniferyl alcohol <=> Guaiacyl lignin (R02596, EC 1.11.1.21). Catalysed by catalase-peroxidase: AEM38_12035.
4-Coumaryl alcohol <=> p-Hydroxyphenyl lignin (R04007, EC 1.11.1.21). Catalysed by catalase-peroxidase: AEM38_12035.
Geranylgeranyl diphosphate <=> Phytyl diphosphate. Geranylgeranyl diphosphate + 3 H+ + 3 NADPH <=> Phytyl diphosphate + 3 NADP+ (R02063, EC 1.3.1.83). Catalysed by geranylgeranyl diphosphate/geranylgeranyl-bacteriochlorophyllide a reductase: AEM38_14345.
all-trans-Neurosporene <=> Chloroxanthin. all-trans-Neurosporene + H2O <=> Chloroxanthin (R07532, EC 4.2.1.131). Catalysed by carotenoid 1,2-hydratase: AEM38_14605.
Chloroxanthin <=> 3,4-Dihydrospheroidene. Chloroxanthin + S-Adenosyl-L-methionine <=> 3,4-Dihydrospheroidene + S-Adenosyl-L-homocysteine (R07533, EC 2.1.1.210). Catalysed by demethylspheroidene O-methyltransferase: AEM38_14595.
Chloroxanthin <=> Demethylspheroidene (R07534, EC 1.3.99.27). Catalysed by 1-hydroxycarotenoid 3,4-desaturase: AEM38_14635.
Demethylspheroidene <=> Spheroidene. Demethylspheroidene + S-Adenosyl-L-methionine <=> Spheroidene + S-Adenosyl-L-homocysteine (R07535, EC 2.1.1.210). Catalysed by demethylspheroidene O-methyltransferase: AEM38_14595.
Spheroidene <=> Hydroxyspheroidene. Spheroidene + H2O <=> Hydroxyspheroidene (R07536, EC 4.2.1.131). Catalysed by carotenoid 1,2-hydratase: AEM38_14605.
Spheroidenone <=> Hydroxyspheroidenone. Spheroidenone + H2O <=> Hydroxyspheroidenone (R07539, EC 4.2.1.131). Catalysed by carotenoid 1,2-hydratase: AEM38_14605.
Dimethylallyl diphosphate <=> tRNA containing 6-isopentenyladenosine. Dimethylallyl diphosphate + tRNA adenine <=> Diphosphate + tRNA containing 6-isopentenyladenosine (R01122, EC 2.5.1.75). Catalysed by tRNA dimethylallyltransferase: AEM38_01905.
Dimethylallyl diphosphate <=> 1-Hydroxy-2-methyl-2-butenyl 4-diphosphate. Dimethylallyl diphosphate + 2 Oxidized ferredoxin + H2O <=> 1-Hydroxy-2-methyl-2-butenyl 4-diphosphate + 2 Reduced ferredoxin + 2 H+ (R08210, EC 1.17.7.4). Catalysed by 4-hydroxy-3-methylbut-2-en-1-yl diphosphate reductase: ispH.
Menaquinone <=> Menaquinol. Menaquinone + H+ + NADH <=> Menaquinol + NAD+ (R02964, EC 1.6.5.2). Catalysed by NAD(P)H dehydrogenase (quinone): AEM38_10540.
Isochorismate <=> Salicylate. Isochorismate <=> Salicylate + Pyruvate (R06602, EC 4.2.99.21). Catalysed by isochorismate pyruvate lyase: AEM38_09785.
Phylloquinol <=> Phylloquinone. Phylloquinone + NADH + H+ <=> Phylloquinol + NAD+ (R03816, EC 1.6.5.2). Catalysed by NAD(P)H dehydrogenase (quinone): AEM38_10540.
Diacetyl <=> (S)-Acetoin. Diacetyl + NADH + H+ <=> (S)-Acetoin + NAD+ (R09078, EC 1.1.1.304). Catalysed by meso-butanediol dehydrogenase / (S,S)-butanediol dehydrogenase / diacetyl reductase: AEM38_00730.
L-Valine <=> 3-Methyl-2-oxobutanoic acid. L-Valine + H2O + NAD+ <=> 3-Methyl-2-oxobutanoic acid + Ammonia + NADH + H+ (R01434, EC 1.4.1.9). Catalysed by leucine dehydrogenase: AEM38_00175.
L-Isoleucine <=> (S)-3-Methyl-2-oxopentanoic acid. L-Isoleucine + NAD+ + H2O <=> (S)-3-Methyl-2-oxopentanoic acid + Ammonia + NADH + H+ (R02196, EC 1.4.1.9). Catalysed by leucine dehydrogenase: AEM38_00175.
2-Oxoglutarate <=> Succinyl-CoA. 2-Oxoglutarate + CoA + NAD+ <=> Succinyl-CoA + CO2 + NADH + H+ (R08549, EC 1.2.1.105). Catalysed by 2-oxoglutarate dehydrogenase E1 component: sucA (AEM38_12830); dihydrolipoyl dehydrogenase: AEM38_07975, AEM38_12815; 2-oxoglutarate dehydrogenase E2 component (dihydrolipoamide succinyltransferase): AEM38_12825.
L-Glutamate <=> 2-Oxoglutarate. 2 L-Glutamate + NADP+ <=> L-Glutamine + 2-Oxoglutarate + NADPH + H+ (R00114, EC 1.4.1.13). Catalysed by glutamate synthase (NADPH) large chain: AEM38_16085; glutamate synthase (NADPH) small chain: AEM38_16080.
L-Glutamate <=> L-Glutamyl 5-phosphate. ATP + L-Glutamate <=> ADP + L-Glutamyl 5-phosphate (R00239, EC 2.7.2.11). Catalysed by glutamate 5-kinase: AEM38_12525.
L-Glutamate <=> N-Acetyl-L-glutamate. Acetyl-CoA + L-Glutamate <=> CoA + N-Acetyl-L-glutamate (R00259, EC 2.3.1.1). Catalysed by glutamate N-acetyltransferase / amino-acid N-acetyltransferase: AEM38_09590.
N-Acetyl-L-glutamate <=> N-Acetyl-L-glutamate 5-phosphate. ATP + N-Acetyl-L-glutamate <=> ADP + N-Acetyl-L-glutamate 5-phosphate (R02649, EC 2.7.2.8). Catalysed by acetylglutamate kinase: AEM38_03590.
Links L-2,4-Diaminobutanoate and 1,3-Diaminopropane. L-2,4-Diaminobutanoate <=> 1,3-Diaminopropane + CO2 (R07650, EC 4.1.1.86). Catalysed by L-2,4-diaminobutyrate decarboxylase: AEM38_03070.
Uroporphyrinogen I <=> Coproporphyrinogen I. Uroporphyrinogen I <=> Coproporphyrinogen I + 4 CO2 (R04972, EC 4.1.1.37). Catalysed by uroporphyrinogen decarboxylase: AEM38_15130.
Protoporphyrin <=> Magnesium protoporphyrin. ATP + Protoporphyrin + Magnesium cation + H2O <=> ADP + Orthophosphate + Magnesium protoporphyrin + 2 H+ (R03877, EC 6.6.1.1). Catalysed by magnesium chelatase subunit H: bchH (AEM38_14690); magnesium chelatase subunit D: AEM38_14715; magnesium chelatase subunit I: AEM38_14710.
Magnesium protoporphyrin <=> Magnesium protoporphyrin monomethyl ester. S-Adenosyl-L-methionine + Magnesium protoporphyrin <=> S-Adenosyl-L-homocysteine + Magnesium protoporphyrin monomethyl ester (R04237, EC 2.1.1.11). Catalysed by magnesium-protoporphyrin O-methyltransferase: AEM38_14680.
Magnesium protoporphyrin monomethyl ester <=> 13(1)-Hydroxy-magnesium-protoporphyrin IX 13-monomethyl ester. Magnesium protoporphyrin monomethyl ester + NADPH + H+ + Oxygen <=> 13(1)-Hydroxy-magnesium-protoporphyrin IX 13-monomethyl ester + NADP+ + H2O (R06265, EC 1.14.13.81). Catalysed by magnesium-protoporphyrin IX monomethyl ester (oxidative) cyclase: AEM38_14670.
13(1)-Hydroxy-magnesium-protoporphyrin IX 13-monomethyl ester <=> 13(1)-Oxo-magnesium-protoporphyrin IX 13-monomethyl ester. 13(1)-Hydroxy-magnesium-protoporphyrin IX 13-monomethyl ester + NADPH + H+ + Oxygen <=> 13(1)-Oxo-magnesium-protoporphyrin IX 13-monomethyl ester + NADP+ + 2 H2O (R06266, EC 1.14.13.81). Catalysed by magnesium-protoporphyrin IX monomethyl ester (oxidative) cyclase: AEM38_14670.
13(1)-Oxo-magnesium-protoporphyrin IX 13-monomethyl ester <=> Divinylprotochlorophyllide. 13(1)-Oxo-magnesium-protoporphyrin IX 13-monomethyl ester + NADPH + H+ + Oxygen <=> Divinylprotochlorophyllide + NADP+ + 2 H2O (R06267, EC 1.14.13.81). Catalysed by magnesium-protoporphyrin IX monomethyl ester (oxidative) cyclase: AEM38_14670.
Heme <=> Heme O. Heme + H2O + trans,trans-Farnesyl diphosphate <=> Heme O + Diphosphate (R07411, EC 2.5.1.141). Catalysed by heme o synthase: AEM38_11565.
Heme O <=> Heme A. Heme O + H2O + 2 Acceptor <=> Heme A + 2 Reduced acceptor (R07412, EC 1.17.99.9). Catalysed by heme a synthase: AEM38_08025.
3-Phospho-D-glycerate <=> 3-Phospho-D-glyceroyl phosphate. ATP + 3-Phospho-D-glycerate <=> ADP + 3-Phospho-D-glyceroyl phosphate (R01512, EC 2.7.2.3). Catalysed by phosphoglycerate kinase: pgk (AEM38_13010).
3-Phospho-D-glycerate <=> 3-Phosphonooxypyruvate. 3-Phospho-D-glycerate + NAD+ <=> 3-Phosphonooxypyruvate + NADH + H+ (R01513, EC 1.1.1.95). Catalysed by D-3-phosphoglycerate dehydrogenase / 2-oxoglutarate reductase: AEM38_11640.
L-Serine <=> Pyruvate. L-Serine <=> Pyruvate + Ammonia (R00220, EC 4.3.1.17, 4.3.1.19). Catalysed by L-serine dehydratase: AEM38_00870; threonine dehydratase: AEM38_00360, AEM38_06090.
L-Serine <=> O-Phospho-L-serine. O-Phospho-L-serine + H2O <=> L-Serine + Orthophosphate (R00582, EC 3.1.3.3). Catalysed by phosphoserine phosphatase: AEM38_01900; phosphoserine phosphatase: AEM38_01920.
O-Phospho-L-serine <=> 3-Phosphonooxypyruvate. O-Phospho-L-serine + 2-Oxoglutarate <=> 3-Phosphonooxypyruvate + L-Glutamate (R04173, EC 2.6.1.52). Catalysed by phosphoserine aminotransferase: AEM38_11645.
L-Cystathionine <=> L-Homocysteine. L-Cystathionine + H2O <=> L-Homocysteine + Ammonia + Pyruvate (R01286, EC 4.4.1.13). Catalysed by cysteine-S-conjugate beta-lyase: AEM38_10610.
L-Homocysteine <=> L-Methionine. 5-Methyltetrahydrofolate + L-Homocysteine <=> Tetrahydrofolate + L-Methionine (R00946, EC 2.1.1.13). Catalysed by 5-methyltetrahydrofolate--homocysteine methyltransferase: AEM38_06720, AEM38_06725.
2-(2'-Methylthio)ethylmalic acid <=> 3-(2'-Methylthio)ethylmalic acid (R08620, EC 4.2.1.170). Catalysed by 3-isopropylmalate/(R)-2-methylmalate dehydratase large subunit: AEM38_14115, AEM38_15180.
2-Oxo-5-methylthiopentanoic acid <=> Homomethionine. 2-Oxo-5-methylthiopentanoic acid + L-Amino acid <=> Homomethionine + 2-Oxo acid (R08622, EC 2.6.1.-). Catalysed by branched-chain amino acid aminotransferase: AEM38_09475.
L-Homocysteine <=> L-Methionine. 5-Methyltetrahydropteroyltri-L-glutamate + L-Homocysteine <=> Tetrahydropteroyltri-L-glutamate + L-Methionine (R04405, EC 2.1.1.14). Catalysed by 5-methyltetrahydropteroyltriglutamate--homocysteine methyltransferase: AEM38_03130.
D-Glycerate <=> 2-Phospho-D-glycerate. D-Glycerate + ATP <=> 2-Phospho-D-glycerate + ADP (R08572, EC 2.7.1.165). Catalysed by glycerate 2-kinase: AEM38_01210.
2-Phospho-D-glycerate <=> Phosphoenolpyruvate. 2-Phospho-D-glycerate <=> Phosphoenolpyruvate + H2O (R00658, EC 4.2.1.11). Catalysed by enolase 1/2/3: eno (AEM38_08020).
2-Phospho-D-glycerate <=> 3-Phospho-D-glycerate (R01518, EC 5.4.2.11). Catalysed by 2,3-bisphosphoglycerate-dependent phosphoglycerate mutase: gpmA (AEM38_14895); 2,3-bisphosphoglycerate-dependent phosphoglycerate mutase: AEM38_01935.
Ammonia <=> Carbamoyl phosphate. ATP + Ammonia + HCO3- <=> ADP + Carbamoyl phosphate + H2O (R00150, EC 2.7.2.2). Catalysed by carbamate kinase: AEM38_01025.
Ammonia <=> L-Glutamine. L-Glutamine + H2O <=> L-Glutamate + Ammonia (R00256, EC 3.5.1.2, 6.3.5.5). Catalysed by carbamoyl-phosphate synthase large subunit: AEM38_08285; carbamoyl-phosphate synthase small subunit: AEM38_15040; phosphoribosylformylglycinamidine synthase subunit PurQ / glutaminase: AEM38_01450.
L-Proline <=> (S)-1-Pyrroline-5-carboxylate. L-Proline + NAD+ <=> (S)-1-Pyrroline-5-carboxylate + NADH + H+ (R01248, EC 1.5.1.2). Catalysed by pyrroline-5-carboxylate reductase: AEM38_09500.
L-Proline <=> (S)-1-Pyrroline-5-carboxylate. L-Proline + NADP+ <=> (S)-1-Pyrroline-5-carboxylate + NADPH + H+ (R01251, EC 1.5.1.2). Catalysed by pyrroline-5-carboxylate reductase: AEM38_09500.
L-Proline <=> (S)-1-Pyrroline-5-carboxylate. L-Proline + Quinone <=> (S)-1-Pyrroline-5-carboxylate + Hydroquinone (R01253, EC 1.5.5.2). Catalysed by RHH-type transcriptional regulator, proline utilization regulon repressor / proline dehydrogenase / delta 1-pyrroline-5-carboxylate dehydrogenase: AEM38_15920.
ATP + Glycerol <=> ADP + sn-Glycerol 3-phosphate (R00847, EC 2.7.1.30). Catalysed by glycerol kinase: AEM38_13560.
Links D-Glyceraldehyde and D-Glycerate. D-Glyceraldehyde + NAD+ + H2O <=> D-Glycerate + NADH + H+ (R01752, EC 1.2.1.3). Catalysed by aldehyde dehydrogenase (NAD+): AEM38_01470.
Phosphatidate <=> CDP-diacylglycerol. CTP + Phosphatidate <=> Diphosphate + CDP-diacylglycerol (R01799, EC 2.7.7.41). Catalysed by phosphatidate cytidylyltransferase: AEM38_08870.
Links Triacylglycerol and 1,2-Diacyl-sn-glycerol. Triacylglycerol + CoA <=> 1,2-Diacyl-sn-glycerol + Acyl-CoA (R02251, EC 2.3.1.20). Catalysed by wax synthase / diacylglycerol O-acyltransferase: AEM38_11205.
ADP <=> ATP. ATP + NDP <=> ADP + Nucleoside triphosphate (R00331, EC 2.7.4.6). Catalysed by nucleoside-diphosphate kinase: ndk (AEM38_06775).
L-Glutamate 5-semialdehyde <=> L-Glutamyl 5-phosphate. L-Glutamate 5-semialdehyde + Orthophosphate + NADP+ <=> L-Glutamyl 5-phosphate + NADPH + H+ (R03313, EC 1.2.1.41). Catalysed by glutamate-5-semialdehyde dehydrogenase: proA (AEM38_00475).
N-Acetyl-L-glutamate 5-semialdehyde <=> N-Acetyl-L-glutamate 5-phosphate. N-Acetyl-L-glutamate 5-semialdehyde + Orthophosphate + NADP+ <=> N-Acetyl-L-glutamate 5-phosphate + NADPH + H+ (R03443, EC 1.2.1.38). Catalysed by N-acetyl-gamma-glutamyl-phosphate reductase: argC (AEM38_01975).
L-Ornithine <=> Putrescine. L-Ornithine <=> Putrescine + CO2 (R00670, EC 4.1.1.17). Catalysed by ornithine decarboxylase: AEM38_11955.
sn-Glycerol 3-phosphate <=> Glycerone phosphate. sn-Glycerol 3-phosphate + NAD+ <=> Glycerone phosphate + NADH + H+ (R00842, EC 1.1.1.94). Catalysed by glycerol-3-phosphate dehydrogenase (NAD(P)+): AEM38_12695.
sn-Glycerol 3-phosphate <=> Glycerone phosphate. sn-Glycerol 3-phosphate + NADP+ <=> Glycerone phosphate + NADPH + H+ (R00844, EC 1.1.1.94). Catalysed by glycerol-3-phosphate dehydrogenase (NAD(P)+): AEM38_12695.
sn-Glycerol 3-phosphate <=> Glycerone phosphate. sn-Glycerol 3-phosphate + FAD <=> Glycerone phosphate + FADH2 (R00848, EC 1.1.5.3). Catalysed by glycerol-3-phosphate dehydrogenase subunit C: AEM38_07285.
